One subsystem of SRR9205540.asm1 (Gibbons-Lab/2021_microbiome_course_data), a genome-scale metabolic model of an organism or community that the file does not name: 4 reactions and 6 genes.
The model file names no subsystems; reactions are grouped by the subsystem or pathway that their identifiers have in BiGG, VMH, KEGG or MetaCyc, so a group may be only a fragment of its pathway.

1. Fatty acid biosynthesis (n-C14:1)
   Dodecanoyl-ACP (n-C12:0ACP) + 2 H+ + Malonyl-[acyl-carrier protein] + NADPH => Acyl carrier protein + CO2 + H2O + NADP+ + Cis-tetradec-7-enoyl-[acyl-carrier protein] (n-C14:1)  (cytosol)
   Genes: (k141_13_20 and k141_22_22 and k141_68_2) or (k141_13_20 and k141_22_22 and k141_49_57 and k141_68_2)

2. B-ketoacyl synthetase (octadecanoate), EC 2.3.1.41
   Acetyl-CoA + 23 H+ + 8 Malonyl CoA + 16 NADPH => 8 CO2 + 9 CoA + 7 H2O + 16 NADP+ + Octadecanoate (n-C18:0)  (cytosol)
   Genes: (k141_22_22 and k141_44_418 and k141_49_57 and k141_68_2) or (k141_22_22 and k141_42_401 and k141_44_418 and k141_49_57 and k141_68_2)

3. B-ketoacyl synthetase (n-C18:1)
   Acetyl-CoA + 22 H+ + 8 Malonyl CoA + 15 NADPH => 8 CO2 + 9 CoA + 7 H2O + 15 NADP+ + Octadecenoate (n-C18:1)  (cytosol)
   Genes: (k141_22_22 and k141_44_418 and k141_49_57 and k141_68_2) or (k141_22_22 and k141_42_401 and k141_44_418 and k141_49_57 and k141_68_2)

4. B-ketoacyl synthetase (n-C16:1)
   Acetyl-CoA + 19 H+ + 7 Malonyl CoA + 13 NADPH => 7 CO2 + 8 CoA + 6 H2O + Hexadecenoate (n-C16:1) + 13 NADP+  (cytosol)
   Genes: (k141_22_22 and k141_44_418 and k141_49_57 and k141_68_2) or (k141_22_22 and k141_42_401 and k141_44_418 and k141_49_57 and k141_68_2)

Genes: k141_13_20, k141_22_22, k141_68_2, k141_49_57, k141_44_418, k141_42_401

Subsystem: Fatty acid synthesis